# Metabolic pathways - Delphinus delphis (saddleback dolphin) (part 9 of 13)
KEGG pathway ddp01100
Organism: Delphinus delphis (saddleback dolphin) (Eukaryotes > Animals > Mammals > Artiodactyla)
Derived from the reference map by orthology, which does not show that the pathway is active here.

## Further reactions
UMP <=> Uridine. UTP + Uridine <=> UDP + UMP (R00967). Catalysed by uridine kinase: UCK2, UCK1, UCKL1.
UMP <=> Uridine. GTP + Uridine <=> GDP + UMP (R00968, EC 2.7.1.48). Catalysed by uridine kinase: UCK2, UCK1, UCKL1.
UMP <=> Uridine. ITP + Uridine <=> IDP + UMP (R00970). Catalysed by uridine kinase: UCK2, UCK1, UCKL1.
UMP <=> Uridine. dGTP + Uridine <=> dGDP + UMP (R01880). Catalysed by uridine kinase: UCK2, UCK1, UCKL1.
UMP <=> Uridine. dTTP + Uridine <=> dTDP + UMP (R02097). Catalysed by uridine kinase: UCK2, UCK1, UCKL1.
UMP <=> Uridine. dCTP + Uridine <=> dCDP + UMP (R02327). Catalysed by uridine kinase: UCK2, UCK1, UCKL1.
UMP <=> Uridine. dUTP + Uridine <=> dUDP + UMP (R02332). Catalysed by uridine kinase: UCK2, UCK1, UCKL1.
Riboflavin <=> FMN. FMN + H2O <=> Riboflavin + Orthophosphate (R00548, EC 3.1.3.2). Catalysed by tartrate-resistant acid phosphatase type 5: ACP5 (132422790); low molecular weight phosphotyrosine protein phosphatase: ACP1; lysosomal acid phosphatase: ACP2 (132429918).
FAD <=> FMN. FAD + H2O <=> AMP + FMN (R00160, EC 3.6.1.9). Catalysed by ectonucleotide pyrophosphatase/phosphodiesterase family member 1/3: ENPP1, ENPP3.
Thiamin diphosphate <=> Thiamin monophosphate. Thiamin diphosphate + H2O <=> Thiamin monophosphate + Orthophosphate (R00615, EC 3.6.1.15). Catalysed by nucleoside-triphosphatase: NTPCR.
Thiamin diphosphate <=> Thiamin triphosphate. Thiamin triphosphate + H2O <=> Thiamin diphosphate + Orthophosphate (R00618, EC 3.6.1.28). Catalysed by thiamine-triphosphatase: THTPA (132420411).
Thiamin diphosphate <=> Thiamin triphosphate. Thiamin diphosphate + ADP <=> Thiamin triphosphate + AMP (R11319, EC 2.7.4.3). Catalysed by adenylate kinase: AK7, 132421652, AK8, AK1, AK2, AK4, AK5.
1-Phosphatidyl-D-myo-inositol <=> Inositol 1-phosphate. 1-Phosphatidyl-D-myo-inositol + H2O <=> Inositol 1-phosphate + 1,2-Diacyl-sn-glycerol (R03332, EC 3.1.4.11). Catalysed by phosphatidylinositol phospholipase C, gamma-1: PLCG1; phosphatidylinositol phospholipase C, delta: PLCD3, PLCD4, PLCD1; phosphatidylinositol phospholipase C, beta: PLCB2, PLCB3, PLCB1, PLCB4; phosphatidylinositol phospholipase C, gamma-2: PLCG2; phosphatidylinositol phospholipase C, epsilon: PLCE1; phosphatidylinositol phospholipase C, zeta: PLCZ1; phosphatidylinositol phospholipase C, eta: PLCH1, PLCH2.
Inositol 1-phosphate <=> myo-Inositol. Inositol 1-phosphate + H2O <=> myo-Inositol + Orthophosphate (R01185, EC 3.1.3.25). Catalysed by myo-inositol-1(or 4)-monophosphatase: IMPA1, IMPA2.
myo-Inositol + CDP-diacylglycerol <=> 1-Phosphatidyl-D-myo-inositol. CDP-diacylglycerol + myo-Inositol <=> CMP + 1-Phosphatidyl-D-myo-inositol (R01802, EC 2.7.8.11). Catalysed by CDP-diacylglycerol--inositol 3-phosphatidyltransferase: CDIPT (132438140).
1-Phosphatidyl-D-myo-inositol <=> 1-Phosphatidyl-1D-myo-inositol 3-phosphate. ATP + 1-Phosphatidyl-D-myo-inositol <=> ADP + 1-Phosphatidyl-1D-myo-inositol 3-phosphate (R03362, EC 2.7.1.137, 2.7.1.154). Catalysed by phosphatidylinositol 3-kinase: PIK3C3 (132436251); phosphatidylinositol-4-phosphate 3-kinase: PIK3C2B (132413898), PIK3C2A (132429804), PIK3C2G (132433524).
1-Phosphatidyl-D-myo-inositol <=> 1-Phosphatidyl-1D-myo-inositol 3-phosphate. 1-Phosphatidyl-1D-myo-inositol 3-phosphate + H2O <=> 1-Phosphatidyl-D-myo-inositol + Orthophosphate (R03363, EC 3.1.3.64, 3.1.3.67). Catalysed by myotubularin: MTM1 (132418740); phosphatidylinositol-3,4,5-trisphosphate 3-phosphatase and dual-specificity protein phosphatase PTEN: PTEN (132439179).
1-Phosphatidyl-D-myo-inositol <=> 1-Phosphatidyl-1D-myo-inositol 4-phosphate. 1-Phosphatidyl-1D-myo-inositol 4-phosphate + H2O <=> 1-Phosphatidyl-D-myo-inositol + Orthophosphate (R11680, EC 3.1.3.-). Catalysed by phosphatidylinositol 4-phosphatase: SACM1L (132432231); phosphatidylinositol 4-phosphatase: INPP5F (132439568).
1-Phosphatidyl-1D-myo-inositol 4-phosphate <=> 1-Phosphatidyl-D-myo-inositol 4,5-bisphosphate. 1-Phosphatidyl-D-myo-inositol 4,5-bisphosphate + H2O <=> 1-Phosphatidyl-1D-myo-inositol 4-phosphate + Orthophosphate (R04404, EC 3.1.3.36). Catalysed by inositol polyphosphate 5-phosphatase INPP5B/F: OCRL (132418838), INPP5B (132430262); inositol polyphosphate 5-phosphatase INPP5E: INPP5E (132426922); synaptojanin: SYNJ1 (132424585), SYNJ2 (132436821).
1-Phosphatidyl-1D-myo-inositol 4-phosphate <=> 1-Phosphatidyl-1D-myo-inositol 3,4-bisphosphate. ATP + 1-Phosphatidyl-1D-myo-inositol 4-phosphate <=> ADP + 1-Phosphatidyl-1D-myo-inositol 3,4-bisphosphate (R05795, EC 2.7.1.154). Catalysed by phosphatidylinositol-4-phosphate 3-kinase: PIK3C2B, PIK3C2A, PIK3C2G.
1-Phosphatidyl-1D-myo-inositol 3,4-bisphosphate <=> 1-Phosphatidyl-1D-myo-inositol 3-phosphate. 1-Phosphatidyl-1D-myo-inositol 3,4-bisphosphate + H2O <=> 1-Phosphatidyl-1D-myo-inositol 3-phosphate + Orthophosphate (R07299, EC 3.1.3.66). Catalysed by inositol polyphosphate-4-phosphatase: INPP4B, INPP4A.
(GlcN)1 (Ino-P)1 <=> 6-(alpha-D-glucosaminyl)-1D-myo-inositol. G00144 + H2O <=> 6-(alpha-D-glucosaminyl)-1D-myo-inositol + Phosphatidate (R06623, EC 3.1.4.50). Catalysed by glycosylphosphatidylinositol phospholipase D: GPLD1 (132432960).
(GlcN)1 (Ino(acyl)-P)1 (Man)3 (EtN)1 (P)1 <=> (GlcN)1 (Ino(acyl)-P)1 (Man)4 (EtN)1 (P)1. Dolichyl phosphate D-mannose + G00149 <=> Dolichyl phosphate + G00140 (R07129, EC 2.4.1.-). Catalysed by GPI mannosyltransferase 4: PIGZ (132424125).
(GlcN)1 (Ino(acyl)-P)1 (Man)4 (EtN)1 (P)1 <=> (GlcN)1 (Ino(acyl)-P)1 (Man)4 (EtN)2 (P)2. Phosphatidylethanolamine + G00140 <=> 1,2-Diacyl-sn-glycerol + G00141 (R05923, EC 2.7.-.-). Catalysed by GPI ethanolamine phosphate transferase 2/3 subunit F: PIGF.
(GlcN)1 (Ino(acyl)-P)1 (Man)4 (EtN)2 (P)2 <=> (GlcN)1 (Ino(acyl)-P)1 (Man)4 (EtN)3 (P)3. Phosphatidylethanolamine + G00141 <=> 1,2-Diacyl-sn-glycerol + G00151 (R05924, EC 2.7.-.-). Catalysed by GPI ethanolamine phosphate transferase 2/3 subunit F: PIGF; ethanolamine phosphate transferase 2 subunit G: PIGG.
Menaquinone <=> Menaquinol. Menaquinone + H+ + NADH <=> Menaquinol + NAD+ (R02964, EC 1.6.5.2). Catalysed by NAD(P)H dehydrogenase (quinone): NQO1 (132416065).
2-Polyprenyl-6-methoxyphenol <=> 2-Polyprenyl-6-methoxy-1,4-benzoquinone. 2-Polyprenyl-6-methoxyphenol + Oxygen <=> 2-Polyprenyl-6-methoxy-1,4-benzoquinone + H2O (R08773, EC 1.14.13.-). Catalysed by 4-hydroxy-3-polyprenylbenzoate 5-hydroxylase / 2-methoxy-6-polyprenylphenol 4-hydroxylase: COQ6.
2-Polyprenyl-6-methoxy-1,4-benzoquinone <=> 2-Polyprenyl-3-methyl-6-methoxy-1,4-benzoquinone. 2-Polyprenyl-6-methoxy-1,4-benzoquinone + S-Adenosyl-L-methionine <=> 2-Polyprenyl-3-methyl-6-methoxy-1,4-benzoquinone + S-Adenosyl-L-homocysteine (R08774). Catalysed by 2-methoxy-6-polyprenyl-1,4-benzoquinol methylase: COQ5.
L-Homocysteine <=> L-Methionine. S-Methyl-L-methionine + L-Homocysteine <=> 2 L-Methionine (R11063, EC 2.1.1.10). Catalysed by homocysteine S-methyltransferase: 132423473.
UDP-glucose <=> D-Glucose 1-phosphate. UDP-glucose + H2O <=> UMP + D-Glucose 1-phosphate (R00287, EC 3.6.1.9). Catalysed by ectonucleotide pyrophosphatase/phosphodiesterase family member 1/3: ENPP1, ENPP3.
Sucrose <=> D-Glucose + D-Fructose. Sucrose + H2O <=> D-Fructose + D-Glucose (R00801, EC 3.2.1.10, 3.2.1.20, 3.2.1.48). Catalysed by sucrase-isomaltase: SI; maltase-glucoamylase: MGAM; lysosomal alpha-glucosidase: GAA (132414761); neutral alpha-glucosidase C: GANC (132420547).
D-Glucose 1-phosphate <=> alpha-D-Glucose 1,6-bisphosphate. 3-Phospho-D-glyceroyl phosphate + D-Glucose 1-phosphate <=> 3-Phospho-D-glycerate + alpha-D-Glucose 1,6-bisphosphate (R01660, EC 2.7.1.106). Catalysed by glucose-1,6-bisphosphate synthase: PGM2L1 (132429682).
UDP-glucuronate <=> D-Glucuronate. UDP-glucuronate + H2O <=> UDP + D-Glucuronate (R08615, EC 2.4.1.17). Catalysed by glucuronosyltransferase: 132425935, 132428285, 132428286, 138414088.
D-Glucuronolactone <=> D-Glucarate. D-Glucuronolactone + NAD+ + 2 H2O <=> D-Glucarate + NADH + H+ (R02957, EC 1.2.1.3). Catalysed by aldehyde dehydrogenase (NAD+): ALDH3A2, ALDH1B1, ALDH2; aldehyde dehydrogenase family 9 member A1: ALDH9A1; aldehyde dehydrogenase family 7 member A1: ALDH7A1.
L-Arabitol <=> L-Arabinose. L-Arabitol + NAD+ <=> L-Arabinose + NADH + H+ (R01758, EC 1.1.1.21). Catalysed by aldehyde reductase: 132430539, 132431216.
L-Arabitol <=> L-Arabinose. L-Arabitol + NADP+ <=> L-Arabinose + NADPH + H+ (R01759, EC 1.1.1.21). Catalysed by aldehyde reductase: 132430539, 132431216.
(GlcNAc)3 (Man)3 (Asn)1 <=> (GlcNAc)3 (LFuc)1 (Man)3 (Asn)1. GDP-L-fucose + G00014 <=> GDP + G10770 (R09319, EC 2.4.1.68). Catalysed by glycoprotein 6-alpha-L-fucosyltransferase: FUT8.
(Gal)1 (GlcNAc)3 (LFuc)1 (Man)3 (Asn)1 <=> (Gal)1 (GlcNAc)2 (LFuc)1 (Man)3 (Asn)1. G13057 + H2O <=> N-Acetyl-D-glucosamine + G13058 (R09323, EC 3.2.1.52). Catalysed by hexosaminidase: HEXD (132414628).
Indole-3-acetaldehyde <=> Indole-3-acetate. Indole-3-acetaldehyde + NAD+ + H2O <=> Indole-3-acetate + NADH + H+ (R02678, EC 1.2.1.3). Catalysed by aldehyde dehydrogenase (NAD+): ALDH3A2, ALDH1B1, ALDH2; aldehyde dehydrogenase family 9 member A1: ALDH9A1; aldehyde dehydrogenase family 7 member A1: ALDH7A1.
L-Tryptophan <=> Indolepyruvate. L-Tryptophan + H2O + Oxygen <=> Indolepyruvate + Ammonia + Hydrogen peroxide (R00677, EC 1.4.3.2). Catalysed by L-amino-acid oxidase: IL4I1, 132420175.
3,4-Dihydroxyphenylacetaldehyde <=> 3,4-Dihydroxyphenylacetate. 3,4-Dihydroxyphenylacetaldehyde + NAD+ + H2O <=> 3,4-Dihydroxyphenylacetate + NADH + H+ (R03300, EC 1.2.1.5). Catalysed by aldehyde dehydrogenase (NAD(P)+): ALDH3A1, 132429299, ALDH3B1.
3,4-Dihydroxyphenylacetaldehyde <=> 3,4-Dihydroxyphenylacetate. 3,4-Dihydroxyphenylacetaldehyde + NADP+ + H2O <=> 3,4-Dihydroxyphenylacetate + NADPH + H+ (R03302, EC 1.2.1.5). Catalysed by aldehyde dehydrogenase (NAD(P)+): ALDH3A1, 132429299, ALDH3B1.
L-Formylkynurenine <=> Formylanthranilate. L-Formylkynurenine + H2O <=> Formylanthranilate + L-Alanine (R03936, EC 3.7.1.3). Catalysed by kynureninase: KYNU.
Formylanthranilate <=> Anthranilate. Formylanthranilate + H2O <=> Formate + Anthranilate (R00988, EC 3.5.1.9). Catalysed by arylformamidase: AFMID.
Anthranilate <=> L-Kynurenine. L-Kynurenine + H2O <=> Anthranilate + L-Alanine (R00987, EC 3.7.1.3). Catalysed by kynureninase: KYNU.
L-Kynurenine <=> 4-(2-Aminophenyl)-2,4-dioxobutanoate. L-Kynurenine + 2-Oxoglutarate <=> 4-(2-Aminophenyl)-2,4-dioxobutanoate + L-Glutamate (R01956, EC 2.6.1.7). Catalysed by kynurenine---oxoglutarate transaminase / cysteine-S-conjugate beta-lyase / glutamine---phenylpyruvate transaminase: KYAT1, KYAT3; kynurenine/2-aminoadipate aminotransferase: 132427613, 132427614.
3-Hydroxyanthranilate <=> Cinnavalininate. 2 3-Hydroxyanthranilate + 4 Oxygen <=> Cinnavalininate + 2 Superoxide + 2 Hydrogen peroxide + 2 H+ (R02670, EC 1.11.1.6). Catalysed by catalase: CAT.
Nicotinate D-ribonucleotide <=> Nicotinate. Nicotinate D-ribonucleotide + Diphosphate + ADP + Orthophosphate <=> Nicotinate + 5-Phospho-alpha-D-ribose 1-diphosphate + ATP + H2O + H+ (R01724, EC 6.3.4.21). Catalysed by nicotinate phosphoribosyltransferase: NAPRT (132413305).
Nicotinamide <=> 1-Methylnicotinamide. S-Adenosyl-L-methionine + Nicotinamide + H+ <=> S-Adenosyl-L-homocysteine + 1-Methylnicotinamide (R01269, EC 2.1.1.1). Catalysed by nicotinamide N-methyltransferase: NNMT (132429522).
1-Methylnicotinamide <=> N1-Methyl-4-pyridone-5-carboxamide. 1-Methylnicotinamide + Oxygen + H2O <=> N1-Methyl-4-pyridone-5-carboxamide + Hydrogen peroxide + H+ (R04085, EC 1.2.3.1). Catalysed by aldehyde oxidase: AOX1.
1-Methylnicotinamide <=> N1-Methyl-2-pyridone-5-carboxamide. 1-Methylnicotinamide + Oxygen + H2O <=> N1-Methyl-2-pyridone-5-carboxamide + Hydrogen peroxide + H+ (R08408, EC 1.2.3.1). Catalysed by aldehyde oxidase: AOX1.
Nicotinate D-ribonucleotide <=> Deamino-NAD+. Deamino-NAD+ + H2O <=> AMP + Nicotinate D-ribonucleotide (R03004, EC 3.6.1.22, 3.6.1.9). Catalysed by ectonucleotide pyrophosphatase/phosphodiesterase family member 1/3: ENPP1, ENPP3; NAD+ diphosphatase: NUDT12 (132423385), NUDT13 (132439204).
Nicotinate D-ribonucleotide <=> Nicotinate D-ribonucleoside. Nicotinate D-ribonucleotide + H2O <=> Nicotinate D-ribonucleoside + Orthophosphate (R03346, EC 3.1.3.5). Catalysed by 5'-nucleotidase: NT5C, NT5M, NT5C1A, NT5DC4, NT5C1B, NT5C2; 5'-nucleotidase: NT5E.
Nicotinate D-ribonucleoside <=> Nicotinate. Nicotinate D-ribonucleoside + Orthophosphate <=> Nicotinate + alpha-D-Ribose 1-phosphate + H+ (R02295, EC 2.4.2.1). Catalysed by purine-nucleoside phosphorylase: PNP.
Nicotinate D-ribonucleotide <=> Nicotinate D-ribonucleoside. Nicotinate D-ribonucleotide + ADP <=> Nicotinate D-ribonucleoside + ATP (R03347, EC 2.7.1.173). Catalysed by nicotinamide/nicotinate riboside kinase: NMRK2 (132421734), NMRK1 (132427288).
NAD+ <=> Nicotinamide. NAD+ + H2O <=> Nicotinamide + ADP-ribose (R00102, EC 3.2.2.6). Catalysed by ADP-ribosyl cyclase 1: CD38 (132425516); ADP-ribosyl cyclase 2: BST1 (132425517); NAD(+) hydrolase SARM1: SARM1 (132414467).
NAD+ <=> NADP+. ATP + NAD+ <=> ADP + NADP+ (R00104, EC 2.7.1.23). Catalysed by NAD+ kinase: NADK2 (132423630), NADK (132426183).
NAD+ <=> Nicotinamide. NAD+ + Histone N6-acetyl-L-lysine + H2O <=> Nicotinamide + Histone-L-lysine + O-Acetyl-ADP-ribose + H+ (R10633, EC 2.3.1.286). Catalysed by NAD-dependent protein deacetylase sirtuin 1: SIRT1 (132439983); NAD-dependent protein deacetylase sirtuin 2: SIRT2 (132417067); NAD-dependent protein deacetylase sirtuin 3: SIRT3 (132430215); NAD-dependent protein deacetylase/lipoamidase sirtuin 4: SIRT4 (132435930); NAD-dependent protein deacetylase sirtuin 5: SIRT5 (132431813); NAD-dependent protein deacetylase sirtuin 6: SIRT6 (132422638); NAD-dependent protein deacetylase sirtuin 7: SIRT7 (132414078).
NAD+ <=> Nicotinamide. NAD+ + Protein N6-acetyl-L-lysine + H2O <=> Nicotinamide + Protein lysine + O-Acetyl-ADP-ribose + H+ (R10634, EC 2.3.1.286). Catalysed by NAD-dependent protein deacetylase sirtuin 1: SIRT1; NAD-dependent protein deacetylase sirtuin 2: SIRT2; NAD-dependent protein deacetylase sirtuin 3: SIRT3; NAD-dependent protein deacetylase/lipoamidase sirtuin 4: SIRT4; NAD-dependent protein deacetylase sirtuin 5: SIRT5; NAD-dependent protein deacetylase sirtuin 6: SIRT6; NAD-dependent protein deacetylase sirtuin 7: SIRT7.
NAD+ <=> NADP+. NADPH + NAD+ + H+ <=> NADP+ + NADH + H+ (R13176, EC 7.1.1.1). Catalysed by proton-translocating NAD(P)+ transhydrogenase: NNT (132423595).
dGDP <=> dGTP. dGTP + Pyruvate <=> dGDP + Phosphoenolpyruvate (R01858, EC 2.7.1.40). Catalysed by pyruvate kinase: PKM; pyruvate kinase isozymes R/L: PKLR.
dGDP <=> dGMP. ATP + dGMP <=> ADP + dGDP (R02090, EC 2.7.4.8). Catalysed by guanylate kinase: GUK1.
dCDP <=> dCMP. ATP + dCMP <=> ADP + dCDP (R01665, EC 2.7.4.14). Catalysed by UMP-CMP kinase: CMPK1; UMP-CMP kinase 2, mitochondrial: CMPK2.
dCDP <=> dCMP. dCDP + H2O <=> dCMP + Orthophosphate (R01667, EC 3.6.1.12). Catalysed by dCTP diphosphatase: DCTPP1.
Links Enzyme N6-(lipoyl)lysine + 4-Methyl-2-oxopentanoate and [Dihydrolipoyllysine-residue (2-methylpropanoyl)transferase] S-(3-methylbutanoyl)dihydrolipoyllysine. 4-Methyl-2-oxopentanoate + Enzyme N6-(lipoyl)lysine <=> [Dihydrolipoyllysine-residue (2-methylpropanoyl)transferase] S-(3-methylbutanoyl)dihydrolipoyllysine + CO2 (R01702, EC 1.2.4.4). Catalysed by 2-oxoisovalerate dehydrogenase E1 component subunit alpha: BCKDHA; 2-oxoisovalerate dehydrogenase E1 component subunit beta: BCKDHB.
L-Arginine <=> N(omega)-Hydroxyarginine. L-Arginine + Oxygen + NADPH + H+ <=> N(omega)-Hydroxyarginine + NADP+ + H2O (R00558, EC 1.14.13.39). Catalysed by nitric-oxide synthase, brain: NOS1 (132436395); nitric-oxide synthase, inducible: NOS2 (132414758); nitric-oxide synthase, endothelial: NOS3 (132431299).
N(omega)-Hydroxyarginine <=> Nitric oxide. NADPH + 2 N(omega)-Hydroxyarginine + 2 Oxygen + H+ <=> NADP+ + 2 Nitric oxide + 2 L-Citrulline + 2 H2O (R00111, EC 1.14.13.39). Catalysed by nitric-oxide synthase, brain: NOS1; nitric-oxide synthase, inducible: NOS2; nitric-oxide synthase, endothelial: NOS3.
4-Guanidinobutanoate <=> 4-Aminobutanoate. L-Arginine + 4-Aminobutanoate <=> L-Ornithine + 4-Guanidinobutanoate (R01989, EC 2.1.4.1). Catalysed by glycine amidinotransferase: GATM.
4-Aminobutanoate <=> Homocarnosine. ATP + L-Histidine + 4-Aminobutanoate <=> ADP + Orthophosphate + Homocarnosine (R01991, EC 6.3.2.11). Catalysed by carnosine synthase: CARNS1.
4-Aminobutanoate <=> Homocarnosine. Homocarnosine + H2O <=> 4-Aminobutanoate + L-Histidine (R01992, EC 3.4.13.18, 3.4.13.20). Catalysed by beta-Ala-His dipeptidase: CNDP1; cytosolic nonspecific dipeptidase: CNDP2.
4-Guanidinobutanoate <=> 4-Aminobutanoate. 4-Guanidinobutanoate + H2O <=> 4-Aminobutanoate + Urea (R01990, EC 3.5.3.7). Catalysed by taurocyamine/4-guanidinobutanoate/3-guanidinopropanoate hydrolase: AGMAT (132427412).
D-Arginine <=> 5-Guanidino-2-oxopentanoate. D-Arginine + H2O + Oxygen <=> 5-Guanidino-2-oxopentanoate + Ammonia + Hydrogen peroxide (R02923, EC 1.4.3.3). Catalysed by D-amino-acid oxidase: DAO.
L-Citrulline <=> L-Arginine. 2 L-Arginine + 4 Oxygen + 3 NADPH + 3 H+ <=> 2 Nitric oxide + 2 L-Citrulline + 3 NADP+ + 4 H2O (R00557, EC 1.14.13.39). Catalysed by nitric-oxide synthase, brain: NOS1; nitric-oxide synthase, inducible: NOS2; nitric-oxide synthase, endothelial: NOS3.
Pyridoxal phosphate <=> Pyridoxamine phosphate. Pyridoxamine phosphate + H2O + Oxygen <=> Pyridoxal phosphate + Ammonia + Hydrogen peroxide (R00277, EC 1.4.3.5). Catalysed by pyridoxamine 5'-phosphate oxidase: PNPO.
Pyridoxamine phosphate <=> Pyridoxamine. ATP + Pyridoxamine <=> ADP + Pyridoxamine phosphate (R02493, EC 2.7.1.35). Catalysed by pyridoxine kinase: PDXK.
Pyridoxamine phosphate <=> Pyridoxamine. Pyridoxamine + Orthophosphate <=> Pyridoxamine phosphate + H2O (R02494, EC 3.1.3.74). Catalysed by pyridoxal phosphate phosphatase PHOSPHO2: 132421383, PHOSPHO2.
D-Gluconic acid <=> D-Glucono-1,5-lactone. D-Glucono-1,5-lactone + H2O <=> D-Gluconic acid (R01519, EC 3.1.1.17). Catalysed by gluconolactonase: RGN.
D-Gluconic acid <=> 6-Phospho-D-gluconate. ATP + D-Gluconic acid <=> ADP + 6-Phospho-D-gluconate (R01737, EC 2.7.1.12). Catalysed by gluconokinase: IDNK (132427459).
Tryptamine <=> Indole-3-acetaldehyde. Tryptamine + H2O + Oxygen <=> Indole-3-acetaldehyde + Ammonia + Hydrogen peroxide (R02173, EC 1.4.3.22, 1.4.3.4). Catalysed by monoamine oxidase: MAOA, MAOB; diamine oxidase: AOC1 (132430817).
Tryptamine <=> N-Methyltryptamine. S-Adenosyl-L-methionine + Tryptamine <=> S-Adenosyl-L-homocysteine + N-Methyltryptamine (R02174, EC 2.1.1.49). Catalysed by methyltransferase: INMT (132430684).
Pregnenolone <=> 3beta-Hydroxypregn-5-en-20-one sulfate. Pregnenolone + Sulfate <=> 3beta-Hydroxypregn-5-en-20-one sulfate + H2O (R08942, EC 3.1.6.2). Catalysed by steryl-sulfatase: STS.
Pregnenolone <=> 3beta-Hydroxypregn-5-en-20-one sulfate. Pregnenolone + 3'-Phosphoadenylyl sulfate <=> 3beta-Hydroxypregn-5-en-20-one sulfate + Adenosine 3',5'-bisphosphate (R08978, EC 2.8.2.2). Catalysed by alcohol sulfotransferase: SULT2B1.
17alpha-Hydroxyprogesterone <=> Androstenedione. 17alpha-Hydroxyprogesterone + [Reduced NADPH---hemoprotein reductase] + Oxygen <=> Androstenedione + Acetate + [Oxidized NADPH---hemoprotein reductase] + H2O (R08518, EC 1.14.14.32). Catalysed by steroid 17alpha-monooxygenase / 17alpha-hydroxyprogesterone deacetylase: CYP17A1.
Androstenedione <=> 11beta-Hydroxyandrost-4-ene-3,17-dione. 2 Reduced adrenal ferredoxin + Androstenedione + Oxygen + 2 H+ <=> 11beta-Hydroxyandrost-4-ene-3,17-dione + 2 Oxidized adrenal ferredoxin + H2O (R02725, EC 1.14.15.4). Catalysed by steroid 11beta-monooxygenase: 132440410.
11beta-Hydroxyandrost-4-ene-3,17-dione <=> Adrenosterone. 11beta-Hydroxyandrost-4-ene-3,17-dione + NADP+ <=> Adrenosterone + NADPH + H+ (R04758, EC 1.1.1.146). Catalysed by corticosteroid 11-beta-dehydrogenase isozyme 1: HSD11B1, HSD11B1L.
Androstenedione <=> 5alpha-Androstane-3,17-dione. 5alpha-Androstane-3,17-dione + NADP+ <=> Androstenedione + NADPH + H+ (R10242, EC 1.3.1.22). Catalysed by 3-oxo-5-alpha-steroid 4-dehydrogenase 1: SRD5A1; 3-oxo-5-alpha-steroid 4-dehydrogenase 2: SRD5A2; 3-oxo-5-alpha-steroid 4-dehydrogenase 3 / polyprenol reductase: 132419852, SRD5A3.
5alpha-Androstane-3,17-dione <=> Dihydrotestosterone. 5alpha-Androstane-3,17-dione + NADPH + H+ <=> Dihydrotestosterone + NADP+ (R13220, EC 1.1.1.51, 1.1.1.64). Catalysed by aldo-keto reductase family 1 member C3: 132421005, 132421006; testosterone 17beta-dehydrogenase (NADP+): HSD17B3.
5alpha-Androstane-3,17-dione <=> Dihydrotestosterone. 5alpha-Androstane-3,17-dione + NADH + H+ <=> Dihydrotestosterone + NAD+ (R13221, EC 1.1.1.51). Catalysed by aldo-keto reductase family 1 member C3: 132421005, 132421006.
Androsterone <=> 5alpha-Androstane-3,17-dione. Androsterone + NAD+ <=> 5alpha-Androstane-3,17-dione + NADH + H+ (R02476, EC 1.1.1.239, 1.1.1.-). Catalysed by 17beta-estradiol 17-dehydrogenase / all-trans-retinol dehydrogenase (NAD+) / 3alpha(17beta)-hydroxysteroid dehydrogenase (NAD+): 132433798; 11-cis-retinol dehydrogenase / 3alpha-hydroxysteroid dehydrogenase: RDH5.
Androsterone <=> Androsterone glucuronide. Androsterone + UDP-glucuronate <=> Androsterone glucuronide + UDP (R02478, EC 2.4.1.17). Catalysed by glucuronosyltransferase: 132425935, 132428285, 132428286, 138414088.
Progesterone <=> 5beta-Pregnane-3,20-dione. 5beta-Pregnane-3,20-dione + Acceptor <=> Progesterone + Reduced acceptor (R02215, EC 1.3.99.6). Catalysed by 3-oxo-5-beta-steroid 4-dehydrogenase: AKR1D1.
Progesterone <=> 11beta-Hydroxyprogesterone. Progesterone + 2 Reduced ferredoxin + Oxygen + 2 H+ <=> 11beta-Hydroxyprogesterone + 2 Oxidized ferredoxin + H2O (R02218, EC 1.14.15.4). Catalysed by steroid 11beta-monooxygenase: 132440410.
11beta-Hydroxyprogesterone <=> Corticosterone. 11beta-Hydroxyprogesterone + [Reduced NADPH---hemoprotein reductase] + Oxygen <=> Corticosterone + [Oxidized NADPH---hemoprotein reductase] + H2O (R03849, EC 1.14.14.16). Catalysed by steroid 21-monooxygenase: CYP21A2.
Progesterone <=> 5beta-Pregnane-3,20-dione. Progesterone + NADPH + H+ <=> 5beta-Pregnane-3,20-dione + NADP+ (R02219, EC 1.3.1.3). Catalysed by 3-oxo-5-beta-steroid 4-dehydrogenase: AKR1D1.
Dehydroepiandrosterone <=> Dehydroepiandrosterone sulfate. Dehydroepiandrosterone sulfate + H2O <=> Dehydroepiandrosterone + Sulfate (R03404, EC 3.1.6.2). Catalysed by steryl-sulfatase: STS.
Dehydroepiandrosterone <=> Dehydroepiandrosterone sulfate. 3'-Phosphoadenylyl sulfate + Dehydroepiandrosterone <=> Adenosine 3',5'-bisphosphate + Dehydroepiandrosterone sulfate (R03405, EC 2.8.2.2). Catalysed by alcohol sulfotransferase: SULT2B1.
Estrone <=> Estrone 3-sulfate. 3'-Phosphoadenylyl sulfate + Estrone <=> Adenosine 3',5'-bisphosphate + Estrone 3-sulfate (R02350, EC 2.8.2.4). Catalysed by estrone sulfotransferase: SULT1E1 (132425934).
Estrone <=> Estradiol-17beta. Estradiol-17beta + NAD+ <=> Estrone + NADH + H+ (R02352, EC 1.1.1.51, 1.1.1.62). Catalysed by 17beta-estradiol 17-dehydrogenase: HSD17B1 (132414308); aldo-keto reductase family 1 member C3: 132421005, 132421006; 17beta-estradiol 17-dehydrogenase / very-long-chain 3-oxoacyl-CoA reductase: HSD17B12 (132429881); 17beta-estradiol 17-dehydrogenase / 3alpha(17beta)-hydroxysteroid dehydrogenase (NAD+): HSD17B2; 17beta-estradiol 17-dehydrogenase / all-trans-retinol dehydrogenase (NAD+) / 3alpha(17beta)-hydroxysteroid dehydrogenase (NAD+): 132433798; 17beta-estradiol 17-dehydrogenase / 3alpha(17beta)-hydroxysteroid dehydrogenase (NAD+) / 3-oxoacyl-[acyl-carrier protein] reductase alpha subunit: HSD17B8; 17beta-estradiol 17-dehydrogenase / 3beta-hydroxysteroid 3-dehydrogenase: HSD17B7.
Estradiol-17beta <=> 19-Oxotestosterone. 19-Oxotestosterone + Oxygen + [Reduced NADPH---hemoprotein reductase] <=> Estradiol-17beta + Formate + [Oxidized NADPH---hemoprotein reductase] + H2O (R03087, EC 1.14.14.14). Catalysed by aromatase: CYP19A1.
19-Oxotestosterone <=> 19-Hydroxytestosterone. 19-Hydroxytestosterone + [Reduced NADPH---hemoprotein reductase] + Oxygen <=> 19-Oxotestosterone + [Oxidized NADPH---hemoprotein reductase] + 2 H2O (R04761, EC 1.14.14.14). Catalysed by aromatase: CYP19A1.
19-Hydroxytestosterone <=> Testosterone. Testosterone + [Reduced NADPH---hemoprotein reductase] + Oxygen <=> 19-Hydroxytestosterone + [Oxidized NADPH---hemoprotein reductase] + H2O (R02501, EC 1.14.14.14). Catalysed by aromatase: CYP19A1.
Testosterone <=> Androstenediol. Testosterone + H+ + NADH <=> Androstenediol + NAD+ (R02499, EC 1.1.1.145, 5.3.3.1). Catalysed by 3beta-hydroxy-Delta5-steroid dehydrogenase / steroid Delta-isomerase: 132422304.
Androstenediol <=> Dehydroepiandrosterone. Androstenediol + NAD+ <=> Dehydroepiandrosterone + NADH + H+ (R03406, EC 1.1.1.51). Catalysed by aldo-keto reductase family 1 member C3: 132421005, 132421006.
Androstenediol <=> Dehydroepiandrosterone. Androstenediol + NADP+ <=> Dehydroepiandrosterone + NADPH + H+ (R03407, EC 1.1.1.51). Catalysed by aldo-keto reductase family 1 member C3: 132421005, 132421006.
Estradiol-17beta <=> Estriol. Estradiol-17beta + H+ + Oxygen + NADPH <=> Estriol + NADP+ + H2O (R03089, EC 1.14.14.1). Catalysed by cytochrome P450 family 1 subfamily A1: 132420832.
Estriol <=> 16alpha-Hydroxyestrone. Estriol + NAD+ <=> 16alpha-Hydroxyestrone + NADH + H+ (R04681, EC 1.1.1.62). Catalysed by 17beta-estradiol 17-dehydrogenase: HSD17B1; 17beta-estradiol 17-dehydrogenase / very-long-chain 3-oxoacyl-CoA reductase: HSD17B12; 17beta-estradiol 17-dehydrogenase / 3alpha(17beta)-hydroxysteroid dehydrogenase (NAD+): HSD17B2; 17beta-estradiol 17-dehydrogenase / all-trans-retinol dehydrogenase (NAD+) / 3alpha(17beta)-hydroxysteroid dehydrogenase (NAD+): 132433798; 17beta-estradiol 17-dehydrogenase / 3alpha(17beta)-hydroxysteroid dehydrogenase (NAD+) / 3-oxoacyl-[acyl-carrier protein] reductase alpha subunit: HSD17B8; 17beta-estradiol 17-dehydrogenase / 3beta-hydroxysteroid 3-dehydrogenase: HSD17B7.
Estriol <=> 16alpha-Hydroxyestrone. Estriol + NADP+ <=> 16alpha-Hydroxyestrone + NADPH + H+ (R04682, EC 1.1.1.62). Catalysed by 17beta-estradiol 17-dehydrogenase: HSD17B1; 17beta-estradiol 17-dehydrogenase / very-long-chain 3-oxoacyl-CoA reductase: HSD17B12; 17beta-estradiol 17-dehydrogenase / 3alpha(17beta)-hydroxysteroid dehydrogenase (NAD+): HSD17B2; 17beta-estradiol 17-dehydrogenase / all-trans-retinol dehydrogenase (NAD+) / 3alpha(17beta)-hydroxysteroid dehydrogenase (NAD+): 132433798; 17beta-estradiol 17-dehydrogenase / 3alpha(17beta)-hydroxysteroid dehydrogenase (NAD+) / 3-oxoacyl-[acyl-carrier protein] reductase alpha subunit: HSD17B8; 17beta-estradiol 17-dehydrogenase / 3beta-hydroxysteroid 3-dehydrogenase: HSD17B7.
Estrone <=> Estradiol-17beta. Estradiol-17beta + NADP+ <=> Estrone + NADPH + H+ (R02353, EC 1.1.1.51, 1.1.1.62). Catalysed by 17beta-estradiol 17-dehydrogenase: HSD17B1; aldo-keto reductase family 1 member C3: 132421005, 132421006; 17beta-estradiol 17-dehydrogenase / very-long-chain 3-oxoacyl-CoA reductase: HSD17B12; 17beta-estradiol 17-dehydrogenase / 3alpha(17beta)-hydroxysteroid dehydrogenase (NAD+): HSD17B2; 17beta-estradiol 17-dehydrogenase / all-trans-retinol dehydrogenase (NAD+) / 3alpha(17beta)-hydroxysteroid dehydrogenase (NAD+): 132433798; 17beta-estradiol 17-dehydrogenase / 3alpha(17beta)-hydroxysteroid dehydrogenase (NAD+) / 3-oxoacyl-[acyl-carrier protein] reductase alpha subunit: HSD17B8; 17beta-estradiol 17-dehydrogenase / 3beta-hydroxysteroid 3-dehydrogenase: HSD17B7.
Estrone <=> 16alpha-Hydroxyestrone. Estrone + H+ + Oxygen + NADPH <=> 16alpha-Hydroxyestrone + NADP+ + H2O (R02356, EC 1.14.14.1). Catalysed by cytochrome P450 family 3 subfamily A: 132438313.
Thymidine <=> dTMP. ATP + Thymidine <=> ADP + dTMP (R01567, EC 2.7.1.21). Catalysed by thymidine kinase: TK1 (132415081), TK2 (132417295).
dTMP <=> dTDP. dTDP + H2O <=> dTMP + Orthophosphate (R02092, EC 3.6.1.5). Catalysed by apyrase: ENTPD8, ENTPD3, ENTPD1.
dTDP <=> dTTP. dTTP + H2O <=> dTDP + Orthophosphate (R02095, EC 3.6.1.5). Catalysed by apyrase: ENTPD8, ENTPD3, ENTPD1.
dTTP <=> dTMP. dTTP + H2O <=> dTMP + Diphosphate (R11323, EC 3.6.1.9, 3.6.1.-). Catalysed by ectonucleotide pyrophosphatase/phosphodiesterase family member 1/3: ENPP1, ENPP3; putative bifunctional nucleoside triphosphate pyrophosphatase / methyltransferase: ASMTL.
Thymidine <=> dTMP. dTMP + H2O <=> Thymidine + Orthophosphate (R01569, EC 3.1.3.5, 3.1.3.89). Catalysed by 5'-nucleotidase: NT5C, NT5M, NT5C1A, NT5DC4, NT5C1B, NT5C2; 5'-deoxynucleotidase: HDDC2; 5'-nucleotidase: NT5E.
iGb3-Cer + UDP-N-acetyl-D-galactosamine <=> iGb4-Cer. UDP-N-acetyl-D-galactosamine + iGb3-Cer <=> UDP + iGb4-Cer (R11321, EC 2.4.1.79). Catalysed by galactosylgalactosylglucosylceramide beta-D-acetylgalactosaminyltransferase: 132413402, B3GALNT1.
iGb4-Cer + UDP-N-acetyl-D-galactosamine <=> (Gal)2 (GalNAc)2 (Glc)1 (Cer)1. UDP-N-acetyl-D-galactosamine + iGb4-Cer <=> UDP + G02977 (R11322, EC 2.4.1.88). Catalysed by globoside alpha-N-acetylgalactosaminyltransferase: GBGT1 (132426969).
Thomsen-Friedenreich antigen <=> Sialyl T antigen. CMP-N-acetylneuraminate + Thomsen-Friedenreich antigen <=> CMP + Sialyl T antigen (R05913, EC 2.4.3.4). Catalysed by beta-galactoside alpha-2,3-sialyltransferase (sialyltransferase 4A): ST3GAL1 (132413286); beta-galactoside alpha-2,3-sialyltransferase (sialyltransferase 4B): ST3GAL2 (132416286).
Sialyl T antigen <=> (Gal)1 (GalNAc)1 (Neu5Ac)2 (Ser/Thr)1. CMP-N-acetylneuraminate + Sialyl T antigen <=> CMP + G00027 (R05914, EC 2.4.3.3, 2.4.3.7). Catalysed by N-acetylgalactosaminide alpha-2,6-sialyltransferase (sialyltransferase 7C): ST6GALNAC3 (132421040); N-acetylgalactosaminide alpha-2,6-sialyltransferase (sialyltransferase 7D): ST6GALNAC4 (132427043); alpha-N-acetylgalactosaminide alpha-2,6-sialyltransferase (sialyltransferase 7A): ST6GALNAC1 (132414918); alpha-N-acetylgalactosaminide alpha-2,6-sialyltransferase (sialyltransferase 7B): ST6GALNAC2 (132414801).
(GalNAc)1 (GlcNAc)1 (Ser/Thr)1 <=> (Gal)1 (GalNAc)1 (GlcNAc)1 (Ser/Thr)1. UDP-D-galactose + G00031 <=> UDP + G00032 (R07628, EC 2.4.1.-). Catalysed by beta-1,4-galactosyltransferase 5: 132428069, B4GALT5.
